AGORA2 Lactobacillus jensenii 27 2 CHN: Starch and sucrose metabolism
Organism: Lactobacillus jensenii 27 2 CHN
14 reactions and 11 genes.
Reactions are grouped by the subsystem they have in other AGORA2 strains.

reaction | equation | compartment | EC | gene rule | PMID
DEXTRINASE: Maltodextrin glucosidase (dextrin) | Dextrin + 5 H2O -> 6 D-glucose | cytoplasm | 3.2.1.20 | HMPREF0525_RS06255 | -
MLTP4: Maltose phosphorylase | Maltose + phosphate <-> beta D-Glucose 1-phosphate + D-glucose | cytoplasm | 2.4.1.8 | (HMPREF0525_RS06245 and (HMPREF0525_RS06245 or WP_006585984.1)) or WP_006586837.1 | -
TREGLUDR2: alpha,alpha-Trehalose:orthophosphate beta-D-glucosyltransferase | phosphate + Trehalose <-> beta D-Glucose 1-phosphate + D-glucose | cytoplasm | 2.4.1.64 | (HMPREF0525_RS06245 or WP_006585984.1) and HMPREF0525_RS06245 | -
S1FBFRCTSLT: Sucrose:sucrose 1F-beta-D-fructosyltransferase | 2 Sucrose <-> 1F-beta-D-Fructosylsucrose + D-glucose | cytoplasm | - | WP_006586319.1 or HMPREF0525_RS06060 | -
FFSD: beta-fructofuranosidase | H2O + Sucrose 6-phosphate -> D-Fructose + D-Glucose 6-phosphate | cytoplasm | 3.2.1.26 | HMPREF0525_RS03735 | -
G16BPS: 3 phospho D glyceroyl phosphate alpha D glucose 1 phosphate 6 phosphotransferase | 3-Phospho-D-glyceroyl phosphate + D-Glucose 1-phosphate <-> 3-Phospho-D-glycerate + Alpha-D-Glucose 1,6-bisphosphate | cytoplasm | - | HMPREF0525_RS02260 or WP_006587231.1 | -
ISOMALT: Isomaltose 6-alpha-D-glucanohydrolase | H2O + Isomaltose, Brachiose -> 2 D-glucose | cytoplasm | 3.2.1.10 | HMPREF0525_RS06255 | -
MALT6PH: maltose-6-phosphate hydrolase | H2O + Maltose 6-phosphate -> D-Glucose 6-phosphate + D-glucose | cytoplasm | 3.2.1.122 | HMPREF0525_RS07240 | -
MLTG5: Maltodextrin glucosidase (maltoheptaose) | H2O + maltoheptaose -> D-glucose + Maltohexaose | cytoplasm | 3.2.1.1 | HMPREF0525_RS06255 | -
MLTG4: Maltodextrin glucosidase (maltohexaose) | H2O + Maltohexaose -> D-glucose + maltopentaose | cytoplasm | 3.2.1.1 | HMPREF0525_RS06255 | -
MLTG3: Maltodextrin glucosidase (maltopentaose) | H2O + maltopentaose -> D-glucose + Maltotetraose | cytoplasm | 3.2.1.1 | HMPREF0525_RS06255 | -
MLTG2: Maltodextrin glucosidase (maltotetraose) | H2O + Maltotetraose -> D-glucose + maltotriose | cytoplasm | 3.2.1.1 | HMPREF0525_RS06255 | -
MLTG1: Maltodextrin Glucosidase (Maltotriose) | H2O + maltotriose -> D-glucose + Maltose | cytoplasm | 3.2.1.20 | HMPREF0525_RS06255 | -
MALT: Alpha-Glucosidase | H2O + Maltose -> 2 D-glucose | cytoplasm | 3.2.1.20 | HMPREF0525_RS06255 or HMPREF0525_RS07180 | -